AGORA2 Bacillus cereus BGSC 6E1: Butanoate metabolism
Organism: Bacillus cereus BGSC 6E1
12 reactions and 23 genes.

1. Acetyl-CoA:acetoacetyl-CoA transferase, reversible (ACACCTr), EC 2.8.3.8
   Acetoacetyl-CoA + Acetate <-> Acetoacetate + Acetyl-CoA  (cytosol)
   Genes: BCERE0004_RS10870 and BCERE0004_RS10865

2. (R)-3-Hydroxybutanoate:NAD+ oxidoreductase (BDH), EC 1.1.1.30
   (R)-3-hydroxybutyrate + NAD+ <-> Acetoacetate + H+ + NADH  (cytosol)
   Genes: BCERE0004_RS19560 or WP_000258436.1

3. acetoin dehydrogenase complex (ACTNDH), EC 2.3.1.190
   (R)-Acetoin + CoA + NAD+ <-> Acetaldehyde + Acetyl-CoA + H+ + NADH  (cytosol)
   Genes: BCERE0004_RS13250 and BCERE0004_RS13255 and BCERE0004_RS13260 and BCERE0004_RS13265

4. Acetyl-CoA:butyrate-CoA transferase, reversible (BUTCTr), EC 2.8.3.8
   Acetate + Butanoyl-CoA <-> Acetyl-CoA + Butyrate  (cytosol)
   Genes: BCERE0004_RS10870 and BCERE0004_RS10865

5. Butyrate kinase, reversible (BUTKr), EC 2.7.2.7
   ATP + Butyrate <-> ADP + Butanoyl phosphate  (cytosol)
   Genes: BCERE0004_RS20410 or WP_000115771.1

6. acetolactate decarboxylase (ACLDC), EC 4.1.1.5
   (S)-2-Acetolactate + H+ -> (R)-Acetoin + CO2  (cytosol)
   Genes: BCERE0004_RS03895 or WP_000215039.1

7. R R butanediol dehydrogenase (BTDD_RR), EC 1.1.1.4
   R R 2 3 Butanediol + NAD+ <-> (R)-Acetoin + H+ + NADH  (cytosol)
   Genes: BCERE0004_RS03235

8. Hydroxymethylglutaryl-CoA lyase (HMGL), EC 4.1.3.4
   Hydroxymethylglutaryl-CoA -> Acetoacetate + Acetyl-CoA  (cytosol)
   Genes: WP_000775424.1 or BCERE0004_RS12125

9. acetoacetyl-CoA reductase reversible (PHPB2i)
   Acetoacetyl-CoA + H+ + NADPH -> (S)-3-hydroxybutanoyl-CoA(4-) + NADP+  (cytosol)
   Genes: (WP_000538860.1 or BCERE0004_RS26125) or (WP_000538860.1 or BCERE0004_RS26125)

10. (S,S)-Butane-2,3-diol:NAD+ oxidoreductase (SBTDOX), EC 1.1.1.76
   (S,S)-2,3-Butanediol + NAD+ <-> (S)-Acetoin + H+ + NADH  (cytosol)
   Genes: BCERE0004_RS03235

11. acyl-CoA dehydrogenase (butanoyl-CoA) (ACOAD1), EC 1.3.8.1
   crotonoyl-CoA(4-) + H+ + NADH <-> Butanoyl-CoA + NAD+  (cytosol)
   Genes: BCERE0004_RS24560 or BCERE0004_RS26120 or BCERE0004_RS11095 or BCERE0004_RS26115 or BCERE0004_RS14455

12. acyl-CoA dehydrogenase (butanoyl-CoA) (ACOAD1fi)
   Butanoyl-CoA + FAD -> crotonoyl-CoA(4-) + FADH2  (cytosol)
   Genes: BCERE0004_RS12110

Genes: BCERE0004_RS10870, BCERE0004_RS10865, BCERE0004_RS03895, WP_000215039.1, BCERE0004_RS24560, BCERE0004_RS26120, BCERE0004_RS11095, BCERE0004_RS26115, BCERE0004_RS14455, BCERE0004_RS12110, BCERE0004_RS13250, BCERE0004_RS13255, BCERE0004_RS13260, BCERE0004_RS13265, BCERE0004_RS19560, WP_000258436.1, BCERE0004_RS03235, BCERE0004_RS20410, WP_000115771.1, WP_000775424.1, BCERE0004_RS12125, WP_000538860.1, BCERE0004_RS26125